EMBL GEMs Prevotella multisaccharivorax DSM 17128: Glycine and Serine Metabolism
Organism: Prevotella multisaccharivorax DSM 17128
9 reactions and 9 genes.
The model file names no subsystems; reactions are grouped by the subsystem or pathway that their identifiers have in BiGG, VMH, KEGG or MetaCyc, so a group may be only a fragment of its pathway.

reaction | equation | compartment | EC | gene rule | PMID
D-serine dehydrogenase | NADP+ + D-Serine ⇌ 2-Aminomalonate semialdehyde + H+ + NADPH | cytosol | - | WP_007572223.1 | -
L-serine dehydrogenase | NADP+ + L-Serine ⇌ 2-Aminomalonate semialdehyde + H+ + NADPH | cytosol | 1.1.1.276 | WP_007572223.1 | -
Glycerate kinase | ATP + (R)-Glycerate → D-Glycerate 2-phosphate + ADP + H+ | cytosol | 2.7.1.31 | WP_007574286.1 | -
Phosphoglycerate dehydrogenase | 3-Phospho-D-glycerate + NAD+ → 3-Phosphohydroxypyruvate + H+ + NADH | cytosol | 1.1.1.95 | WP_007574350.1 | -
Phosphoserine transaminase | 3-Phosphohydroxypyruvate + L-Glutamate → 2-Oxoglutarate + O-Phospho-L-serine | cytosol | 2.6.1.52 | WP_007574351.1 | -
Phosphoserine phosphatase (L-serine) | H2O + O-Phospho-L-serine → Phosphate + L-Serine | cytosol | 3.1.3.3 | WP_007573346.1 or WP_040558059.1 | -
Glycine hydroxymethyltransferase, reversible | L-Serine + 5,6,7,8-Tetrahydrofolate ⇌ Glycine + H2O + 5,10-Methylenetetrahydrofolate | cytosol | 2.1.2.1 | WP_007576120.1 | -
Glycine C-acetyltransferase | Acetyl-CoA + Glycine ⇌ L-2-Amino-3-oxobutanoate + CoA | cytosol | 2.3.1.37 | WP_007573794.1 | -
L-serine deaminase | L-Serine → Ammonium + Pyruvate | cytosol | 4.3.1.19 | WP_007574632.1 | -

Genes: WP_007572223.1, WP_007576120.1, WP_007573794.1, WP_007574286.1, WP_007574350.1, WP_007574351.1, WP_007573346.1, WP_040558059.1, WP_007574632.1